Biosynthesis of cofactors - Shewanella oneidensis (part 1 of 2)
KEGG pathway son01240
Organism: Shewanella oneidensis (Prokaryotes > Bacteria > other Gammaproteobacteria > Shewanella)
Derived from the reference map by orthology, which does not show that the pathway is active here.
Class: Pathway map

[Heme biosynthesis, plants and bacteria, glutamate => heme (module M00121, complete in this genome)]
1) L-Glutamate => L-Glutamyl-tRNA(Glu). tRNA(Glu) + L-Glutamate + ATP <=> L-Glutamyl-tRNA(Glu) + Diphosphate + AMP (R05578, EC 6.1.1.17). Catalysed by glutamyl-tRNA synthetase: gltX (SO_3130).
2) L-Glutamyl-tRNA(Glu) => (S)-4-Amino-5-oxopentanoate. L-Glutamyl-tRNA(Glu) + NADPH + H+ <=> (S)-4-Amino-5-oxopentanoate + tRNA(Glu) + NADP+ (R04109, EC 1.2.1.70). Catalysed by glutamyl-tRNA reductase: hemA (SO_3834).
3) (S)-4-Amino-5-oxopentanoate => 5-Aminolevulinate. 5-Aminolevulinate <=> (S)-4-Amino-5-oxopentanoate (R02272, EC 5.4.3.8). Catalysed by glutamate-1-semialdehyde 2,1-aminomutase: hemL (SO_1300).
4) 5-Aminolevulinate => Porphobilinogen. 2 5-Aminolevulinate <=> Porphobilinogen + 2 H2O (R00036, EC 4.2.1.24). Catalysed by porphobilinogen synthase: hemB (SO_2587), hemB (SO_4208).
5) Porphobilinogen => Hydroxymethylbilane. 4 Porphobilinogen + H2O <=> Hydroxymethylbilane + 4 Ammonia (R00084, EC 2.5.1.61). Catalysed by hydroxymethylbilane synthase: hemC (SO_4313).
6) Hydroxymethylbilane => Uroporphyrinogen III. Hydroxymethylbilane <=> Uroporphyrinogen III + H2O (R03165, EC 4.2.1.75). Catalysed by uroporphyrinogen-III synthase: hemD (SO_4314).
7) Uroporphyrinogen III => Coproporphyrinogen III. Uroporphyrinogen III <=> Coproporphyrinogen III + 4 CO2 (R03197, EC 4.1.1.37). Catalysed by uroporphyrinogen decarboxylase: hemE (SO_0435).
8) Coproporphyrinogen III => Protoporphyrinogen IX. Coproporphyrinogen III + Oxygen <=> Protoporphyrinogen IX + 2 CO2 + 2 H2O (R03220, EC 1.3.3.3). Catalysed by coproporphyrinogen III oxidase: hemF (SO_0038). Alternatively: Coproporphyrinogen III + 2 S-Adenosyl-L-methionine <=> Protoporphyrinogen IX + 2 CO2 + 2 L-Methionine + 2 5'-Deoxyadenosine (R06895, EC 1.3.98.3). Catalysed by oxygen-independent coproporphyrinogen III oxidase: hemN (SO_4730).
9) Protoporphyrinogen IX => Protoporphyrin. Protoporphyrinogen IX + 3 Quinone <=> Protoporphyrin + 3 Hydroquinone (R09489, EC 1.3.5.3). Catalysed by menaquinone-dependent protoporphyrinogen oxidase: hemG (SO_0025), hemG (SO_0027), hemG (SO_3720).
10) Protoporphyrin => Heme. Protoporphyrin + Fe2+ <=> Heme + 2 H+ (R00310, EC 4.98.1.1). Catalysed by protoporphyrin/coproporphyrin ferrochelatase: hemH (SO_2019), hemH (SO_3348).

[Cobalamin biosynthesis, cobyrinate a,c-diamide => cobalamin (module M00122, complete in this genome)]
1) Cob(II)yrinate a,c diamide => Adenosyl cobyrinate a,c diamide. 2 ATP + 2 Cob(II)yrinate a,c diamide + [Reduced NADPH---hemoprotein reductase] <=> 2 Triphosphate + 2 Adenosyl cobyrinate a,c diamide + [Oxidized NADPH---hemoprotein reductase] (R12184, EC 2.5.1.17). Catalysed by cob(I)alamin adenosyltransferase: cobO (SO_1039).
2) Adenosyl cobyrinate a,c diamide => Adenosyl cobyrinate hexaamide. Adenosyl cobyrinate a,c diamide + 4 L-Glutamine + 4 ATP + 4 H2O <=> Adenosyl cobyrinate hexaamide + 4 L-Glutamate + 4 Orthophosphate + 4 ADP (R05225, EC 6.3.5.10). Catalysed by adenosylcobyric acid synthase: cobQ (SO_1038).
3) Adenosyl cobyrinate hexaamide => Adenosyl cobinamide. ATP + Adenosyl cobyrinate hexaamide + (R)-1-Aminopropan-2-ol <=> ADP + Orthophosphate + Adenosyl cobinamide (R07302, EC 6.3.1.10). Catalysed by adenosylcobinamide-phosphate synthase: cobD (SO_1321).
4) Adenosyl cobinamide => Adenosyl cobinamide phosphate. Adenosyl cobinamide + ATP <=> Adenosyl cobinamide phosphate + ADP (R05221, EC 2.7.1.156). Catalysed by adenosylcobinamide kinase / adenosylcobinamide-phosphate guanylyltransferase: cobU (SO_1037). Alternatively: Adenosyl cobinamide + GTP <=> Adenosyl cobinamide phosphate + GDP (R06558, EC 2.7.1.156). Catalysed by adenosylcobinamide kinase / adenosylcobinamide-phosphate guanylyltransferase: cobU.
Alternative to steps 3-4: Adenosyl cobyrinate hexaamide => Adenosyl cobinamide phosphate. Adenosyl cobyrinate hexaamide + D-1-Aminopropan-2-ol O-phosphate + ATP <=> Adenosyl cobinamide phosphate + ADP + Orthophosphate (R06529, EC 6.3.1.10). Catalysed by adenosylcobinamide-phosphate synthase: cobD.
5) Adenosyl cobinamide phosphate => Adenosine-GDP-cobinamide. Adenosyl cobinamide phosphate + GTP <=> Adenosine-GDP-cobinamide + Diphosphate (R05222, EC 2.7.7.62). Catalysed by adenosylcobinamide kinase / adenosylcobinamide-phosphate guanylyltransferase: cobU.
6) New starting compound: Dimethylbenzimidazole => N1-(5-Phospho-alpha-D-ribosyl)-5,6-dimethylbenzimidazole. Nicotinate D-ribonucleotide + Dimethylbenzimidazole <=> Nicotinate + N1-(5-Phospho-alpha-D-ribosyl)-5,6-dimethylbenzimidazole + H+ (R04148, EC 2.4.2.21). Catalysed by nicotinate-nucleotide--dimethylbenzimidazole phosphoribosyltransferase: cobT (SO_1035).
7) N1-(5-Phospho-alpha-D-ribosyl)-5,6-dimethylbenzimidazole => alpha-Ribazole. N1-(5-Phospho-alpha-D-ribosyl)-5,6-dimethylbenzimidazole + H2O <=> alpha-Ribazole + Orthophosphate (R04594, EC 3.1.3.73). Catalysed by alpha-ribazole phosphatase: cobC (SO_1031).
8) Adenosine-GDP-cobinamide + alpha-Ribazole => Cobamide coenzyme. Cobamide coenzyme + GMP <=> Adenosine-GDP-cobinamide + alpha-Ribazole (R05223, EC 2.7.8.26). Catalysed by adenosylcobinamide-GDP ribazoletransferase: cobS (SO_1036).

[Riboflavin biosynthesis, plants and bacteria, GTP => riboflavin/FMN/FAD (module M00125, complete in this genome)]
1) GTP => 2,5-Diamino-6-(5-phospho-D-ribosylamino)pyrimidin-4(3H)-one. GTP + 4 H2O <=> Formate + 2,5-Diamino-6-(5-phospho-D-ribosylamino)pyrimidin-4(3H)-one + 2 Orthophosphate (R00425, EC 3.5.4.25). Catalysed by GTP cyclohydrolase II: ribA (SO_2831); 3,4-dihydroxy 2-butanone 4-phosphate synthase / GTP cyclohydrolase II: ribBA (SO_3467).
2) 2,5-Diamino-6-(5-phospho-D-ribosylamino)pyrimidin-4(3H)-one => 5-Amino-6-(5'-phosphoribosylamino)uracil. 2,5-Diamino-6-(5-phospho-D-ribosylamino)pyrimidin-4(3H)-one + H2O <=> 5-Amino-6-(5'-phosphoribosylamino)uracil + Ammonia (R03459, EC 3.5.4.26). Catalysed by diaminohydroxyphosphoribosylaminopyrimidine deaminase / 5-amino-6-(5-phosphoribosylamino)uracil reductase: ribD (SO_3469).
3) 5-Amino-6-(5'-phosphoribosylamino)uracil => 5-Amino-6-(5'-phospho-D-ribitylamino)uracil. 5-Amino-6-(5'-phospho-D-ribitylamino)uracil + NADP+ <=> 5-Amino-6-(5'-phosphoribosylamino)uracil + NADPH + H+ (R03458, EC 1.1.1.193). Catalysed by diaminohydroxyphosphoribosylaminopyrimidine deaminase / 5-amino-6-(5-phosphoribosylamino)uracil reductase: ribD.
4) 5-Amino-6-(5'-phospho-D-ribitylamino)uracil => 5-Amino-6-(1-D-ribitylamino)uracil. 5-Amino-6-(5'-phospho-D-ribitylamino)uracil + H2O <=> 5-Amino-6-(1-D-ribitylamino)uracil + Orthophosphate (R07280, EC 3.1.3.104). Catalysed by FMN hydrolase / 5-amino-6-(5-phospho-D-ribitylamino)uracil phosphatase: SO_4305.
5) New starting compound: D-Ribulose 5-phosphate => L-3,4-Dihydroxybutan-2-one 4-phosphate. D-Ribulose 5-phosphate <=> L-3,4-Dihydroxybutan-2-one 4-phosphate + Formate (R07281, EC 4.1.99.12). Catalysed by 3,4-dihydroxy 2-butanone 4-phosphate synthase: ribB (SO_0142); 3,4-dihydroxy 2-butanone 4-phosphate synthase / GTP cyclohydrolase II: ribBA.
6) 5-Amino-6-(1-D-ribitylamino)uracil + L-3,4-Dihydroxybutan-2-one 4-phosphate => 6,7-Dimethyl-8-(D-ribityl)lumazine. 5-Amino-6-(1-D-ribitylamino)uracil + L-3,4-Dihydroxybutan-2-one 4-phosphate <=> 6,7-Dimethyl-8-(D-ribityl)lumazine + 2 H2O + Orthophosphate (R04457, EC 2.5.1.78). Catalysed by 6,7-dimethyl-8-ribityllumazine synthase: ribE (SO_3466).
7) 6,7-Dimethyl-8-(D-ribityl)lumazine => Riboflavin. 2 6,7-Dimethyl-8-(D-ribityl)lumazine <=> Riboflavin + 5-Amino-6-(1-D-ribitylamino)uracil (R00066, EC 2.5.1.9). Catalysed by riboflavin synthase: ribC (SO_2296), SO_3468.
8) Riboflavin => FMN. ATP + Riboflavin <=> ADP + FMN (R00549, EC 2.7.1.26). Catalysed by riboflavin kinase / FMN adenylyltransferase: ribF (SO_3533).
9) FMN => FAD. ATP + FMN <=> Diphosphate + FAD (R00161, EC 2.7.7.2). Catalysed by riboflavin kinase / FMN adenylyltransferase: ribF.

[Menaquinone biosynthesis, chorismate (+ polyprenyl-PP) => menaquinol (module M00116, complete in this genome)]
1) Chorismate <=> Isochorismate (R01717, EC 5.4.4.2). Catalysed by menaquinone-specific isochorismate synthase: menF (SO_4713).
2) Isochorismate => 2-Succinyl-5-enolpyruvyl-6-hydroxy-3-cyclohexene-1-carboxylate. Isochorismate + 2-Oxoglutarate <=> 2-Succinyl-5-enolpyruvyl-6-hydroxy-3-cyclohexene-1-carboxylate + CO2 (R08165, EC 2.2.1.9). Catalysed by 2-succinyl-5-enolpyruvyl-6-hydroxy-3-cyclohexene-1-carboxylate synthase: menD (SO_4573).
3) 2-Succinyl-5-enolpyruvyl-6-hydroxy-3-cyclohexene-1-carboxylate => (1R,6R)-6-Hydroxy-2-succinylcyclohexa-2,4-diene-1-carboxylate. 2-Succinyl-5-enolpyruvyl-6-hydroxy-3-cyclohexene-1-carboxylate <=> (1R,6R)-6-Hydroxy-2-succinylcyclohexa-2,4-diene-1-carboxylate + Pyruvate (R08166, EC 4.2.99.20). Catalysed by 2-succinyl-6-hydroxy-2,4-cyclohexadiene-1-carboxylate synthase: menH (SO_4574).
4) (1R,6R)-6-Hydroxy-2-succinylcyclohexa-2,4-diene-1-carboxylate => 2-Succinylbenzoate. 2-Succinylbenzoate + H2O <=> (1R,6R)-6-Hydroxy-2-succinylcyclohexa-2,4-diene-1-carboxylate (R04031, EC 4.2.1.113). Catalysed by o-succinylbenzoate synthase: menC (SO_4575).
5) 2-Succinylbenzoate => 2-Succinylbenzoyl-CoA. ATP + 2-Succinylbenzoate + CoA <=> AMP + Diphosphate + 2-Succinylbenzoyl-CoA (R04030, EC 6.2.1.26). Catalysed by o-succinylbenzoate---CoA ligase: menE (SO_4576).
6) 2-Succinylbenzoyl-CoA => 1,4-Dihydroxy-2-naphthoyl-CoA. 2-Succinylbenzoyl-CoA <=> 1,4-Dihydroxy-2-naphthoyl-CoA + H2O (R07263, EC 4.1.3.36). Catalysed by naphthoate synthase: menB (SO_4739).
7) 1,4-Dihydroxy-2-naphthoyl-CoA => 1,4-Dihydroxy-2-naphthoate. 1,4-Dihydroxy-2-naphthoyl-CoA + H2O <=> 1,4-Dihydroxy-2-naphthoate + CoA (R07262, EC 3.1.2.28). Catalysed by 1,4-dihydroxy-2-naphthoyl-CoA hydrolase: SO_1068.
8) 1,4-Dihydroxy-2-naphthoate + all-trans-Polyprenyl diphosphate => Demethylmenaquinol. all-trans-Polyprenyl diphosphate + 1,4-Dihydroxy-2-naphthoate <=> Demethylmenaquinol + Diphosphate + CO2 (R10757, EC 2.5.1.74). Catalysed by 1,4-dihydroxy-2-naphthoate polyprenyltransferase: menA (SO_1910).
9) Demethylmenaquinol => Menaquinol. Demethylmenaquinol + S-Adenosyl-L-methionine <=> Menaquinol + S-Adenosyl-L-homocysteine (R09736, EC 2.1.1.163). Catalysed by demethylmenaquinone methyltransferase / 2-methoxy-6-polyprenyl-1,4-benzoquinol methylase: ubiE (SO_4199).

[Ubiquinone biosynthesis, prokaryotes, chorismate (+ polyprenyl-PP) => ubiquinol (module M00117, complete in this genome)]
1) Chorismate <=> 4-Hydroxybenzoate. 4-Hydroxybenzoate + Pyruvate <=> Chorismate (R01302, EC 4.1.3.40). Catalysed by chorismate lyase: ubiC (SO_0131).
2) 4-Hydroxybenzoate + all-trans-Polyprenyl diphosphate => 4-Hydroxy-3-polyprenylbenzoate. all-trans-Polyprenyl diphosphate + 4-Hydroxybenzoate <=> 4-Hydroxy-3-polyprenylbenzoate + Diphosphate (R05000, EC 2.5.1.39). Catalysed by 4-hydroxybenzoate polyprenyltransferase: ubiA (SO_0468).
3) 4-Hydroxy-3-polyprenylbenzoate => 2-Polyprenylphenol. 2-Polyprenylphenol + CO2 <=> 4-Hydroxy-3-polyprenylbenzoate (R04985, EC 4.1.1.98). Catalysed by 4-hydroxy-3-polyprenylbenzoate decarboxylase: ubiD (SO_0506); flavin prenyltransferase: ubiX (SO_3804).
4) 2-Polyprenylphenol => 2-Polyprenyl-6-hydroxyphenol. 2-Polyprenylphenol + NADPH + H+ + Oxygen <=> 2-Polyprenyl-6-hydroxyphenol + NADP+ + H2O (R08768, EC 1.14.13.240). Catalysed by 2-polyprenylphenol 6-hydroxylase: visC (SO_0778).
5) 2-Polyprenyl-6-hydroxyphenol => 2-Polyprenyl-6-methoxyphenol. 2-Polyprenyl-6-hydroxyphenol + S-Adenosyl-L-methionine <=> 2-Polyprenyl-6-methoxyphenol + S-Adenosyl-L-homocysteine (R08769, EC 2.1.1.222). Catalysed by 2-polyprenyl-6-hydroxyphenyl methylase / 3-demethylubiquinone-9 3-methyltransferase: ubiG (SO_2413).
6) 2-Polyprenyl-6-methoxyphenol => 2-Methoxy-6-all-trans-polyprenyl-1,4-benzoquinol. 2-Polyprenyl-6-methoxyphenol + Oxygen <=> 2-Methoxy-6-all-trans-polyprenyl-1,4-benzoquinol + H2O (R12658, EC 1.14.13.-). Catalysed by 2-octaprenyl-6-methoxyphenol hydroxylase: ubiH (SO_0777).
7) 2-Methoxy-6-all-trans-polyprenyl-1,4-benzoquinol => 5-Methoxy-2-methyl-3-(all-trans-polyprenyl)benzene-1,4-diol. S-Adenosyl-L-methionine + 2-Methoxy-6-all-trans-polyprenyl-1,4-benzoquinol <=> S-Adenosyl-L-homocysteine + 5-Methoxy-2-methyl-3-(all-trans-polyprenyl)benzene-1,4-diol (R09737, EC 2.1.1.201). Catalysed by demethylmenaquinone methyltransferase / 2-methoxy-6-polyprenyl-1,4-benzoquinol methylase: ubiE.
8) 5-Methoxy-2-methyl-3-(all-trans-polyprenyl)benzene-1,4-diol => 3-Demethylubiquinol. 5-Methoxy-2-methyl-3-(all-trans-polyprenyl)benzene-1,4-diol + Reduced acceptor + Oxygen <=> 3-Demethylubiquinol + Acceptor + H2O (R12067, EC 1.14.99.60). Catalysed by 3-demethoxyubiquinol 3-hydroxylase: ubiF (SO_1183).
9) 3-Demethylubiquinol => Ubiquinol. S-Adenosyl-L-methionine + 3-Demethylubiquinol <=> S-Adenosyl-L-homocysteine + Ubiquinol (R12657, EC 2.1.1.64). Catalysed by 2-polyprenyl-6-hydroxyphenyl methylase / 3-demethylubiquinone-9 3-methyltransferase: ubiG.

[Thiamine biosynthesis, prokaryotes, AIR (+ DXP/tyrosine) => TMP/TPP (module M00127, complete in this genome)]
1) Sulfur-carrier protein => Adenylyl-[sulfur-carrier protein]. Sulfur-carrier protein + ATP <=> Adenylyl-[sulfur-carrier protein] + Diphosphate (R07459, EC 2.7.7.73). Catalysed by sulfur carrier protein ThiS adenylyltransferase: thiF (SO_2443).
2) Adenylyl-[sulfur-carrier protein] => Thiocarboxy-[sulfur-carrier protein]. [Enzyme]-S-sulfanylcysteine + Adenylyl-[sulfur-carrier protein] + Reduced acceptor <=> AMP + Thiocarboxy-[sulfur-carrier protein] + [Enzyme]-cysteine + Acceptor (R07461, EC 2.8.1.4). Catalysed by tRNA uracil 4-sulfurtransferase: thiI (SO_1531).
3) New starting compound: L-Tyrosine => Iminoglycine. L-Tyrosine + S-Adenosyl-L-methionine + Reduced acceptor <=> Iminoglycine + 4-Cresol + 5'-Deoxyadenosine + L-Methionine + Acceptor (R10246, EC 4.1.99.19). Catalysed by 2-iminoacetate synthase: thiH (SO_2440), hydG (SO_3923).
4) 1-Deoxy-D-xylulose 5-phosphate + Iminoglycine + Thiocarboxy-[sulfur-carrier protein] => 2-[(2R,5Z)-2-Carboxy-4-methylthiazol-5(2H)-ylidene]ethyl phosphate. 1-Deoxy-D-xylulose 5-phosphate + Iminoglycine + Thiocarboxy-[sulfur-carrier protein] <=> 2-[(2R,5Z)-2-Carboxy-4-methylthiazol-5(2H)-ylidene]ethyl phosphate + Sulfur-carrier protein + 2 H2O (R10247, EC 2.8.1.10). Catalysed by thiazole synthase: thiG (SO_2441).
5) 2-[(2R,5Z)-2-Carboxy-4-methylthiazol-5(2H)-ylidene]ethyl phosphate => 2-(2-Carboxy-4-methylthiazol-5-yl)ethyl phosphate. Reaction R09977. No gene is listed for this step.
6) New starting compound: Aminoimidazole ribotide => 4-Amino-2-methyl-5-(phosphooxymethyl)pyrimidine. Aminoimidazole ribotide + S-Adenosyl-L-methionine <=> 4-Amino-2-methyl-5-(phosphooxymethyl)pyrimidine + 5'-Deoxyadenosine + L-Methionine + Formate + CO (R03472, EC 4.1.99.17). Catalysed by phosphomethylpyrimidine synthase: thiC (SO_2445).
7) 4-Amino-2-methyl-5-(phosphooxymethyl)pyrimidine => 4-Amino-5-hydroxymethyl-2-methylpyrimidine diphosphate. ATP + 4-Amino-2-methyl-5-(phosphooxymethyl)pyrimidine <=> ADP + 4-Amino-5-hydroxymethyl-2-methylpyrimidine diphosphate (R04509, EC 2.7.4.7). Catalysed by hydroxymethylpyrimidine kinase / phosphomethylpyrimidine kinase / thiamine-phosphate diphosphorylase: thiDE (SO_2444).
8) 4-Amino-5-hydroxymethyl-2-methylpyrimidine diphosphate + 2-(2-Carboxy-4-methylthiazol-5-yl)ethyl phosphate => Thiamin monophosphate. 4-Amino-5-hydroxymethyl-2-methylpyrimidine diphosphate + 2-(2-Carboxy-4-methylthiazol-5-yl)ethyl phosphate <=> Thiamin monophosphate + Diphosphate + CO2 (R10712, EC 2.5.1.3). Catalysed by hydroxymethylpyrimidine kinase / phosphomethylpyrimidine kinase / thiamine-phosphate diphosphorylase: thiDE.
9) Thiamin monophosphate => Thiamin diphosphate. ATP + Thiamin monophosphate <=> ADP + Thiamin diphosphate (R00617, EC 2.7.4.16). Catalysed by thiamine-monophosphate kinase: thiL (SO_3464).

[Ubiquinone biosynthesis, O2-independent, prokaryotes, chorismate (+ polyprenyl-PP) => ubiquinol (module M00989, complete in this genome)]
1) Chorismate <=> 4-Hydroxybenzoate. Reaction R01302 (ubiC), as in step 1 of module M00117.
2) 4-Hydroxybenzoate + all-trans-Polyprenyl diphosphate => 4-Hydroxy-3-polyprenylbenzoate. Reaction R05000 (ubiA), as in step 2 of module M00117.
3) 4-Hydroxy-3-polyprenylbenzoate => 2-Polyprenylphenol. Reaction R04985 (ubiD, ubiX), as in step 3 of module M00117.
4) 2-Polyprenylphenol => 2-Polyprenyl-6-hydroxyphenol. 2-Polyprenylphenol + Prephenate + Acceptor <=> 2-Polyprenyl-6-hydroxyphenol + Phenylpyruvate + CO2 + Reduced acceptor (R13439, EC 1.97.1.15). Catalysed by 2-(all-trans-polyprenyl)phenol 6-hydroxylase (prephenate) UbiU: SO_1249; 2-(all-trans-polyprenyl)phenol 6-hydroxylase (prephenate) UbiV: SO_1248.
5) 2-Polyprenyl-6-hydroxyphenol => 2-Polyprenyl-6-methoxyphenol. Reaction R08769 (ubiG), as in step 5 of module M00117.
6) 2-Polyprenyl-6-methoxyphenol => 2-Methoxy-6-all-trans-polyprenyl-1,4-benzoquinol. 2-Polyprenyl-6-methoxyphenol + Prephenate + Acceptor <=> 2-Methoxy-6-all-trans-polyprenyl-1,4-benzoquinol + Phenylpyruvate + CO2 + Reduced acceptor (R13440, EC 1.97.1.15). Catalysed by 2-(all-trans-polyprenyl)phenol 6-hydroxylase (prephenate) UbiU: SO_1249; 2-(all-trans-polyprenyl)phenol 6-hydroxylase (prephenate) UbiV: SO_1248.
7) 2-Methoxy-6-all-trans-polyprenyl-1,4-benzoquinol => 5-Methoxy-2-methyl-3-(all-trans-polyprenyl)benzene-1,4-diol. Reaction R09737 (ubiE), as in step 7 of module M00117.
8) 5-Methoxy-2-methyl-3-(all-trans-polyprenyl)benzene-1,4-diol => 3-Demethylubiquinol. 5-Methoxy-2-methyl-3-(all-trans-polyprenyl)benzene-1,4-diol + Prephenate + Acceptor <=> 3-Demethylubiquinol + Phenylpyruvate + CO2 + Reduced acceptor (R13441, EC 1.97.1.15). Catalysed by 2-(all-trans-polyprenyl)phenol 6-hydroxylase (prephenate) UbiU: SO_1249; 2-(all-trans-polyprenyl)phenol 6-hydroxylase (prephenate) UbiV: SO_1248.
9) 3-Demethylubiquinol => Ubiquinol. Reaction R12657 (ubiG), as in step 9 of module M00117.

[Tetrahydrofolate biosynthesis, GTP => THF (module M00126, complete in this genome)]
1) GTP => Formamidopyrimidine nucleoside triphosphate. GTP + H2O <=> Formamidopyrimidine nucleoside triphosphate (R00428, EC 3.5.4.16). Catalysed by GTP cyclohydrolase IA: folE (SO_4254).
2) Formamidopyrimidine nucleoside triphosphate => 2,5-Diaminopyrimidine nucleoside triphosphate. Formamidopyrimidine nucleoside triphosphate + H2O <=> 2,5-Diaminopyrimidine nucleoside triphosphate + Formate (R05046, EC 3.5.4.16). Catalysed by GTP cyclohydrolase IA: folE.
3) 2,5-Diaminopyrimidine nucleoside triphosphate <=> 2,5-Diamino-6-(5'-triphosphoryl-3',4'-trihydroxy-2'-oxopentyl)-amino-4-oxopyrimidine (R05048, EC 3.5.4.16). Catalysed by GTP cyclohydrolase IA: folE.
4) 2,5-Diamino-6-(5'-triphosphoryl-3',4'-trihydroxy-2'-oxopentyl)-amino-4-oxopyrimidine => 7,8-Dihydroneopterin 3'-triphosphate. 7,8-Dihydroneopterin 3'-triphosphate + H2O <=> 2,5-Diamino-6-(5'-triphosphoryl-3',4'-trihydroxy-2'-oxopentyl)-amino-4-oxopyrimidine (R04639, EC 3.5.4.16). Catalysed by GTP cyclohydrolase IA: folE.
5) 7,8-Dihydroneopterin 3'-triphosphate => Dihydroneopterin phosphate. Reaction R04638. No gene is listed for this step.
6) Dihydroneopterin phosphate => 7,8-Dihydroneopterin. Reaction R04621. No gene is listed for this step.
Alternative to steps 5-6: 7,8-Dihydroneopterin 3'-triphosphate => 7,8-Dihydroneopterin. 7,8-Dihydroneopterin 3'-triphosphate + 3 H2O <=> 7,8-Dihydroneopterin + 3 Orthophosphate (R04620, EC 3.1.3.1). Catalysed by alkaline phosphatase: phoA (SO_0830); alkaline phosphatase D: phoD (SO_0806).
7) 7,8-Dihydroneopterin => 6-(Hydroxymethyl)-7,8-dihydropterin. 7,8-Dihydroneopterin <=> Glycolaldehyde + 6-(Hydroxymethyl)-7,8-dihydropterin (R03504, EC 4.1.2.25). Catalysed by 7,8-dihydroneopterin aldolase/epimerase/oxygenase: folB (SO_1291).
8) 6-(Hydroxymethyl)-7,8-dihydropterin => 6-Hydroxymethyl-7,8-dihydropterin diphosphate. ATP + 6-(Hydroxymethyl)-7,8-dihydropterin <=> AMP + 6-Hydroxymethyl-7,8-dihydropterin diphosphate (R03503, EC 2.7.6.3). Catalysed by 2-amino-4-hydroxy-6-hydroxymethyldihydropteridine diphosphokinase: folK (SO_0871), SO_1292.
9) From the product of step 7: 6-(Hydroxymethyl)-7,8-dihydropterin => Dihydropteroate. 6-(Hydroxymethyl)-7,8-dihydropterin + 4-Aminobenzoate <=> Dihydropteroate + H2O (R03066, EC 2.5.1.15). Catalysed by dihydropteroate synthase: folP (SO_1198).
10) From the product of step 8: 6-Hydroxymethyl-7,8-dihydropterin diphosphate => Dihydropteroate. 6-Hydroxymethyl-7,8-dihydropterin diphosphate + 4-Aminobenzoate <=> Diphosphate + Dihydropteroate (R03067, EC 2.5.1.15). Catalysed by dihydropteroate synthase: folP.
11) Dihydropteroate => Dihydrofolate. ATP + Dihydropteroate + L-Glutamate <=> ADP + Orthophosphate + Dihydrofolate (R02237, EC 6.3.2.12, 6.3.2.17). Catalysed by dihydrofolate synthase / folylpolyglutamate synthase: folC (SO_3067).
12) Dihydrofolate <=> Tetrahydrofolate. Tetrahydrofolate + NAD+ <=> Dihydrofolate + NADH + H+ (R00936, EC 1.5.1.3). Catalysed by dihydrofolate reductase: folA (SO_3646). Alternatively: Tetrahydrofolate + NADP+ <=> Dihydrofolate + NADPH + H+ (R00939, EC 1.5.1.3). Catalysed by dihydrofolate reductase: folA.

[Pyridoxal phosphate biosynthesis, erythrose-4P => pyridoxal-P (module M00124, complete in this genome)]
1) D-Erythrose 4-phosphate <=> 4-Phospho-D-erythronate. D-Erythrose 4-phosphate + NAD+ + H2O <=> 4-Phospho-D-erythronate + NADH + H+ (R01825, EC 1.2.1.72). Catalysed by D-erythrose 4-phosphate dehydrogenase: e4pd (SO_0931).
2) 4-Phospho-D-erythronate <=> 2-Oxo-3-hydroxy-4-phosphobutanoate. 4-Phospho-D-erythronate + NAD+ <=> 2-Oxo-3-hydroxy-4-phosphobutanoate + NADH + H+ (R04210, EC 1.1.1.290). Catalysed by erythronate-4-phosphate dehydrogenase: pdxB (SO_3071).
3) 2-Oxo-3-hydroxy-4-phosphobutanoate <=> O-Phospho-4-hydroxy-L-threonine. O-Phospho-4-hydroxy-L-threonine + 2-Oxoglutarate <=> 2-Oxo-3-hydroxy-4-phosphobutanoate + L-Glutamate (R05085, EC 2.6.1.52). Catalysed by phosphoserine aminotransferase: serC (SO_2410).
4) O-Phospho-4-hydroxy-L-threonine => 2-Amino-3-oxo-4-phosphonooxybutyrate. O-Phospho-4-hydroxy-L-threonine + NAD+ <=> 2-Amino-3-oxo-4-phosphonooxybutyrate + NADH + H+ (R05681, EC 1.1.1.262). Catalysed by 4-hydroxythreonine-4-phosphate dehydrogenase: pdxA (SO_3638).
5) 2-Amino-3-oxo-4-phosphonooxybutyrate => 3-Amino-2-oxopropyl phosphate. 2-Amino-3-oxo-4-phosphonooxybutyrate <=> 3-Amino-2-oxopropyl phosphate + CO2 (R07406, EC 1.1.1.262). Catalysed by 4-hydroxythreonine-4-phosphate dehydrogenase: pdxA.
